Ascorbate and aldarate metabolism - Bacillus sp. BH072
KEGG pathway bacb00053
Organism: Bacillus sp. BH072 (Prokaryotes > Bacteria > Bacilli > Bacillus)
The steps and any description are KEGG's general ones. This genome's genes are matched to them by orthology.
Class: Metabolism > Carbohydrate metabolism

## Reactions
  UDP-glucose => UDP-glucuronate. UDP-glucose + H2O + 2 NAD+ <=> UDP-glucuronate + 2 NADH + 2 H+ (R00286, EC 1.1.1.22). Catalysed by UDPglucose 6-dehydrogenase: OY17_00045, OY17_00395.
  L-Ribulose 5-phosphate <=> D-Xylulose 5-phosphate (R05850, EC 5.1.3.4). Catalysed by L-ribulose-5-phosphate 4-epimerase: araD (OY17_16225).
  D-Glucuronolactone <=> D-Glucarate. D-Glucuronolactone + NAD+ + 2 H2O <=> D-Glucarate + NADH + H+ (R02957, EC 1.2.1.3). Catalysed by aldehyde dehydrogenase (NAD+): OY17_02120, OY17_12660, OY17_16620.
  2,5-Dioxopentanoate <=> 2-Oxoglutarate. 2,5-Dioxopentanoate + NADP+ + H2O <=> 2-Oxoglutarate + NADPH + H+ (R00264, EC 1.2.1.3). Catalysed by aldehyde dehydrogenase (NAD+): OY17_02120, OY17_12660, OY17_16620.
